A KEGG organism pathway
Organism: Listeria monocytogenes SLCC2376 (serotype 4c) (Prokaryotes > Bacteria > Bacilli > Listeria)
Genes are placed on KEGG's reference pathway by orthology. The organism may not use every step.

[Reactions]
- trans-3-Chloro-2-propene-1-ol => trans-3-Chloroallyl aldehyde. trans-3-Chloro-2-propene-1-ol + NAD+ <=> trans-3-Chloroallyl aldehyde + NADH + H+ (R05233, EC 1.1.1.1). Catalysed by acetaldehyde dehydrogenase / alcohol dehydrogenase: adhE (LMOSLCC2376_1592).
- cis-3-Chloro-2-propene-1-ol => cis-3-Chloroallyl aldehyde. cis-3-Chloro-2-propene-1-ol + NAD+ <=> cis-3-Chloroallyl aldehyde + NADH + H+ (R05234, EC 1.1.1.1). Catalysed by acetaldehyde dehydrogenase / alcohol dehydrogenase: adhE.

This pathway is Chloroalkane and chloroalkene degradation - Listeria monocytogenes SLCC2376 (serotype 4c).
KEGG pathway lmon00625
Class: Metabolism > Xenobiotics biodegradation and metabolism
